A KEGG organism pathway
Organism: Methylobacterium sp. 4-46 (Prokaryotes > Bacteria > Alphaproteobacteria > Methylobacterium) (part 9 of 9)
Genes are placed on KEGG's reference pathway by orthology. The organism may not use every step.

[Further reactions]
  Nicotinamide D-ribonucleotide <=> NAD+. NAD+ + H2O <=> AMP + Nicotinamide D-ribonucleotide (R00103, EC 3.6.1.22, 3.6.1.9). Catalysed by NAD+ diphosphatase: M446_1666; nucleoside triphosphate diphosphatase: M446_5947.
  Nicotinamide D-ribonucleotide <=> NAD+. ATP + Nicotinamide D-ribonucleotide <=> Diphosphate + NAD+ (R00137, EC 2.7.7.18). Catalysed by nicotinate-nucleotide adenylyltransferase: M446_4219.
  Nicotinamide D-ribonucleotide <=> Nicotinate D-ribonucleotide. Nicotinamide D-ribonucleotide + H2O <=> Nicotinate D-ribonucleotide + Ammonia (R02322, EC 3.5.1.42). Catalysed by nicotinamide-nucleotide amidase: M446_5926.
  2-Dehydro-3-deoxy-L-rhamnonate <=> 2,4-Diketo-3-deoxy-L-fuconate. 2-Dehydro-3-deoxy-L-rhamnonate + NAD+ <=> 2,4-Diketo-3-deoxy-L-fuconate + NADH + H+ (R11339, EC 1.1.1.401). Catalysed by 2-dehydro-3-deoxy-L-rhamnonate dehydrogenase (NAD+): M446_4913.
  2,4-Diketo-3-deoxy-L-fuconate <=> (S)-Lactate. 2,4-Diketo-3-deoxy-L-fuconate + H2O <=> (S)-Lactate + Pyruvate (R10691, EC 3.7.1.26). Catalysed by 2,4-didehydro-3-deoxy-L-rhamnonate hydrolase: M446_4912.
  Deoxycytidine <=> Deoxyuridine. Deoxycytidine + H2O <=> Deoxyuridine + Ammonia (R02485, EC 3.5.4.5). Catalysed by cytidine deaminase: M446_1621.
  Deoxyuridine <=> dUMP. dUMP + H2O <=> Deoxyuridine + Orthophosphate (R02102, EC 3.1.3.5, 3.1.3.89). Catalysed by 5'/3'-nucleotidase: M446_6576; 5'-nucleotidase: M446_6186; 5'-nucleotidase / UDP-sugar diphosphatase: M446_2582.
  Deoxyuridine <=> Uracil. Deoxyuridine + Orthophosphate <=> Uracil + 2-Deoxy-D-ribose 1-phosphate (R02484, EC 2.4.2.1). Catalysed by purine-nucleoside phosphorylase: M446_1622.
  (R)-Lactaldehyde <=> Methylglyoxal. (R)-Lactaldehyde + NAD+ <=> Methylglyoxal + NADH + H+ (R02527, EC 1.1.1.79). Catalysed by glyoxylate/hydroxypyruvate reductase: M446_0667, M446_3560.
  (R)-S-Lactoylglutathione <=> Methylglyoxal. (R)-S-Lactoylglutathione <=> Glutathione + Methylglyoxal (R02530, EC 4.4.1.5). Catalysed by lactoylglutathione lyase: M446_0266, M446_5251.
  beta-D-Fructose 6-phosphate <=> alpha-D-Glucose 6-phosphate. alpha-D-Glucose 6-phosphate <=> beta-D-Fructose 6-phosphate (R02740, EC 5.3.1.9). Catalysed by transaldolase / glucose-6-phosphate isomerase: M446_6706.
  2-Deoxy-D-ribose 1-phosphate <=> 2-Deoxy-D-ribose 5-phosphate (R02749, EC 5.4.2.7). Catalysed by phosphopentomutase: M446_4521.
  2-Deoxy-D-ribose 5-phosphate <=> Deoxyribose. 2-Deoxy-D-ribose 5-phosphate + ADP <=> Deoxyribose + ATP (R02750, EC 2.7.1.15). Catalysed by ribokinase: M446_3132, M446_5850.
  3-Oxoacyl-[acyl-carrier protein] <=> (3R)-3-Hydroxyacyl-[acyl-carrier protein]. (3R)-3-Hydroxyacyl-[acyl-carrier protein] + NADP+ <=> 3-Oxoacyl-[acyl-carrier protein] + NADPH + H+ (R02767, EC 1.1.1.100). Catalysed by 3-oxoacyl-[acyl-carrier protein] reductase: M446_1438, M446_3199, M446_4858, M446_5987, M446_6526.
  (3R)-3-Hydroxyacyl-[acyl-carrier protein] <=> trans-2,3-Dehydroacyl-[acyl-carrier protein]. (3R)-3-Hydroxyacyl-[acyl-carrier protein] <=> trans-2,3-Dehydroacyl-[acyl-carrier protein] + H2O (R10208, EC 4.2.1.59). Catalysed by 3-hydroxyacyl-[acyl-carrier protein] dehydratase / trans-2-decenoyl-[acyl-carrier protein] isomerase: M446_2229; 3-hydroxyacyl-[acyl-carrier-protein] dehydratase: M446_0642, M446_4855.
  UDP-N-acetylmuramoyl-L-alanine <=> UDP-N-acetylmuramoyl-L-alanyl-D-glutamate. ATP + UDP-N-acetylmuramoyl-L-alanine + D-Glutamate <=> ADP + Orthophosphate + UDP-N-acetylmuramoyl-L-alanyl-D-glutamate (R02783, EC 6.3.2.9). Catalysed by UDP-N-acetylmuramoylalanine--D-glutamate ligase: M446_1685.
  UDP-N-acetylmuramoyl-L-alanyl-gamma-D-glutamyl-L-lysine <=> UDPMurNAc(oyl-L-Ala-D-gamma-Glu-L-Lys-D-Ala-D-Ala). ATP + UDP-N-acetylmuramoyl-L-alanyl-gamma-D-glutamyl-L-lysine + D-Alanyl-D-alanine <=> ADP + Orthophosphate + UDPMurNAc(oyl-L-Ala-D-gamma-Glu-L-Lys-D-Ala-D-Ala) (R04573, EC 6.3.2.10). Catalysed by UDP-N-acetylmuramoyl-tripeptide--D-alanyl-D-alanine ligase: M446_0259.
  UDPMurNAc(oyl-L-Ala-D-gamma-Glu-L-Lys-D-Ala-D-Ala) <=> MurAc(oyl-L-Ala-D-gamma-Glu-L-Lys-D-Ala-D-Ala)-diphospho-undecaprenol. UDPMurNAc(oyl-L-Ala-D-gamma-Glu-L-Lys-D-Ala-D-Ala) + di-trans,poly-cis-Undecaprenyl phosphate <=> UMP + MurAc(oyl-L-Ala-D-gamma-Glu-L-Lys-D-Ala-D-Ala)-diphospho-undecaprenol (R05629, EC 2.7.8.13). Catalysed by phospho-N-acetylmuramoyl-pentapeptide-transferase: M446_0258.
  MurAc(oyl-L-Ala-D-gamma-Glu-L-Lys-D-Ala-D-Ala)-diphospho-undecaprenol <=> Undecaprenyl-diphospho-N-acetylmuramoyl-(N-acetylglucosamine)-L-alanyl-gamma-D-glutamyl-L-lysyl-D-alanyl-D-alanine. MurAc(oyl-L-Ala-D-gamma-Glu-L-Lys-D-Ala-D-Ala)-diphospho-undecaprenol + UDP-N-acetyl-alpha-D-glucosamine <=> Undecaprenyl-diphospho-N-acetylmuramoyl-(N-acetylglucosamine)-L-alanyl-gamma-D-glutamyl-L-lysyl-D-alanyl-D-alanine + UDP (R05662, EC 2.4.1.227). Catalysed by UDP-N-acetylglucosamine--N-acetylmuramyl-(pentapeptide) pyrophosphoryl-undecaprenol N-acetylglucosamine transferase: M446_6704.
  XTP <=> Xanthosine 5'-phosphate. XTP + H2O <=> Xanthosine 5'-phosphate + Diphosphate (R02720, EC 3.6.1.66). Catalysed by XTP/dITP diphosphohydrolase: M446_4254.
  5-Hydroxyindoleacetaldehyde <=> Serotonin. Serotonin + H2O + Oxygen <=> 5-Hydroxyindoleacetaldehyde + Ammonia + Hydrogen peroxide (R02908, EC 1.4.3.4). Catalysed by monoamine oxidase: M446_3036.
  Pantetheine <=> Pantetheine 4'-phosphate. ATP + Pantetheine <=> ADP + Pantetheine 4'-phosphate (R02971, EC 2.7.1.33). Catalysed by type I pantothenate kinase: M446_6788.
  UDP-N-acetylmuramoyl-L-alanine <=> UDP-N-acetylmuramate. ATP + UDP-N-acetylmuramate + L-Alanine <=> ADP + Orthophosphate + UDP-N-acetylmuramoyl-L-alanine (R03193, EC 6.3.2.8). Catalysed by UDP-N-acetylmuramate--alanine ligase: M446_6703.
  O-Acetyl-L-homoserine <=> L-Cystathionine. O-Acetyl-L-homoserine + L-Cysteine <=> L-Cystathionine + Acetate (R03217, EC 2.5.1.48). Catalysed by cystathionine gamma-synthase: M446_1414, M446_3453.
  2-Carboxy-2,5-dihydro-5-oxofuran-2-acetate <=> 3-Carboxy-cis,cis-muconate (R03307, EC 5.5.1.2). Catalysed by 3-carboxy-cis,cis-muconate cycloisomerase: M446_4654.
  3-Carboxy-cis,cis-muconate <=> 3,4-Dihydroxybenzoate. 3,4-Dihydroxybenzoate + Oxygen <=> 3-Carboxy-cis,cis-muconate (R01631, EC 1.13.11.3). Catalysed by protocatechuate 3,4-dioxygenase, alpha subunit: M446_4652; protocatechuate 3,4-dioxygenase, beta subunit: M446_4651.
  (R)-3-(4-Hydroxyphenyl)lactate <=> 3-(4-Hydroxyphenyl)pyruvate. (R)-3-(4-Hydroxyphenyl)lactate + NAD+ <=> 3-(4-Hydroxyphenyl)pyruvate + NADH + H+ (R03337, EC 1.1.1.237). Catalysed by hydroxycarboxylate dehydrogenase B: M446_6488.
  (R)-3-(4-Hydroxyphenyl)lactate <=> 3-(4-Hydroxyphenyl)pyruvate. (R)-3-(4-Hydroxyphenyl)lactate + NADP+ <=> 3-(4-Hydroxyphenyl)pyruvate + NADPH + H+ (R03339, EC 1.1.1.237). Catalysed by hydroxycarboxylate dehydrogenase B: M446_6488.
  2-Carboxy-2,5-dihydro-5-oxofuran-2-acetate <=> 2-Oxo-2,3-dihydrofuran-5-acetate. 2-Carboxy-2,5-dihydro-5-oxofuran-2-acetate <=> 2-Oxo-2,3-dihydrofuran-5-acetate + CO2 (R03470, EC 4.1.1.44). Catalysed by 4-carboxymuconolactone decarboxylase: M446_1268, M446_1625, M446_3459; 3-oxoadipate enol-lactonase / 4-carboxymuconolactone decarboxylase: M446_4655.
  2',3'-Cyclic AMP <=> 3'-AMP. 2',3'-Cyclic AMP + H2O <=> 3'-AMP (R03537, EC 3.1.4.16). Catalysed by 2',3'-cyclic-nucleotide 2'-phosphodiesterase: M446_3073.
  3'-AMP <=> Adenosine. 3'-AMP + H2O <=> Adenosine + Orthophosphate (R01562, EC 3.1.3.6). Catalysed by 5'/3'-nucleotidase: M446_6576.
  2',3'-Cyclic UMP <=> 3'-UMP. 2',3'-Cyclic UMP + H2O <=> 3'-UMP (R03538, EC 3.1.4.16). Catalysed by 2',3'-cyclic-nucleotide 2'-phosphodiesterase: M446_3073.
  3'-UMP <=> Uridine. 3'-UMP + H2O <=> Uridine + Orthophosphate (R01877, EC 3.1.3.6). Catalysed by 5'/3'-nucleotidase: M446_6576.
  Cyanate <=> Carbamate. Cyanate + H+ + HCO3- <=> CO2 + Carbamate (R03546, EC 4.2.1.104). Catalysed by cyanate lyase: M446_4815.
  Carbamate <=> Carbamoyl phosphate. ATP + Carbamate <=> ADP + Carbamoyl phosphate (R01395, EC 6.3.5.5). Catalysed by carbamoyl-phosphate synthase large subunit: M446_3399; carbamoyl-phosphate synthase small subunit: M446_3210.
  D-Allose 6-phosphate <=> D-Allulose 6-phosphate (R09030, EC 5.3.1.6). Catalysed by ribose 5-phosphate isomerase B: M446_3131.
  L-Selenocysteine <=> L-Alanine + Hydrogen selenide. L-Selenocysteine + Reduced acceptor <=> Hydrogen selenide + L-Alanine + Acceptor (R03599, EC 4.4.1.16). Catalysed by cysteine desulfurase / selenocysteine lyase: M446_5106.
  Hydrogen selenide <=> Selenophosphoric acid. ATP + Hydrogen selenide + H2O <=> AMP + Selenophosphoric acid + Orthophosphate (R03595, EC 2.7.9.3). Catalysed by selenide, water dikinase: M446_6116.
  Selenophosphoric acid <=> L-Selenocysteinyl-tRNA(Sec). L-Seryl-tRNA(Sec) + Selenophosphoric acid <=> L-Selenocysteinyl-tRNA(Sec) + Orthophosphate (R08219, EC 2.9.1.1). Catalysed by L-seryl-tRNA(Ser) seleniumtransferase: M446_2152.
  5,6-Dihydroxyindole <=> Indole-5,6-quinone. 2 5,6-Dihydroxyindole + Oxygen <=> 2 Indole-5,6-quinone + 2 H2O (R04884, EC 1.14.18.1). Catalysed by tyrosinase: M446_5336.
  Aminoacetone <=> Methylglyoxal. Aminoacetone + H2O + Oxygen <=> Methylglyoxal + Ammonia + Hydrogen peroxide (R02529, EC 1.4.3.4). Catalysed by monoamine oxidase: M446_3036.
  Phylloquinone <=> Phylloquinol. Phylloquinone + NADH + H+ <=> Phylloquinol + NAD+ (R03816, EC 1.6.5.2). Catalysed by NAD(P)H dehydrogenase (quinone): M446_2368; NAD(P)H dehydrogenase (quinone): M446_0617.
  Glutaminyl-tRNA <=> L-Glutamyl-tRNA(Gln). Glutaminyl-tRNA + L-Glutamate + Orthophosphate + ADP <=> L-Glutamyl-tRNA(Gln) + L-Glutamine + ATP + H2O (R03905, EC 6.3.5.7). Catalysed by aspartyl-tRNA(Asn)/glutamyl-tRNA(Gln) amidotransferase subunit A: M446_0454, M446_3159, M446_4338, M446_4618, M446_5041; aspartyl-tRNA(Asn)/glutamyl-tRNA(Gln) amidotransferase subunit B: M446_4336; aspartyl-tRNA(Asn)/glutamyl-tRNA(Gln) amidotransferase subunit C: M446_4339.
  2',3'-Cyclic CMP <=> 3'-CMP. 2',3'-Cyclic CMP + H2O <=> 3'-CMP (R03929, EC 3.1.4.16). Catalysed by 2',3'-cyclic-nucleotide 2'-phosphodiesterase: M446_3073.
  3'-CMP <=> Cytidine. 3'-CMP + H2O <=> Cytidine + Orthophosphate (R02370, EC 3.1.3.6). Catalysed by 5'/3'-nucleotidase: M446_6576.
  3-Hydroxyisovaleryl-CoA <=> 3-Methylcrotonyl-CoA. 3-Hydroxyisovaleryl-CoA <=> 3-Methylcrotonyl-CoA + H2O (R04137, EC 4.2.1.17). Catalysed by enoyl-CoA hydratase: M446_4606; 3-hydroxyacyl-CoA dehydrogenase / enoyl-CoA hydratase / 3-hydroxybutyryl-CoA epimerase: M446_3281.
  (2S,3S)-3-Hydroxy-2-methylbutanoyl-CoA <=> 2-Methylacetoacetyl-CoA. (2S,3S)-3-Hydroxy-2-methylbutanoyl-CoA + NAD+ <=> 2-Methylacetoacetyl-CoA + NADH + H+ (R04203, EC 1.1.1.35). Catalysed by 3-hydroxyacyl-CoA dehydrogenase / enoyl-CoA hydratase / 3-hydroxybutyryl-CoA epimerase: M446_3281.
  (2S,3S)-3-Hydroxy-2-methylbutanoyl-CoA <=> 2-Methylbut-2-enoyl-CoA. (2S,3S)-3-Hydroxy-2-methylbutanoyl-CoA <=> 2-Methylbut-2-enoyl-CoA + H2O (R04204, EC 4.2.1.17). Catalysed by enoyl-CoA hydratase: M446_4606; 3-hydroxyacyl-CoA dehydrogenase / enoyl-CoA hydratase / 3-hydroxybutyryl-CoA epimerase: M446_3281.
  2-Methylbut-2-enoyl-CoA <=> (S)-2-Methylbutanoyl-CoA. (S)-2-Methylbutanoyl-CoA + Acceptor <=> 2-Methylbut-2-enoyl-CoA + Reduced acceptor (R03172, EC 1.3.8.1, 1.3.8.7). Catalysed by butyryl-CoA dehydrogenase: M446_3936; acyl-CoA dehydrogenase: M446_3403, M446_3408, M446_4773, M446_5230.
  Phenylpropanoate <=> cis-3-(Carboxy-ethyl)-3,5-cyclo-hexadiene-1,2-diol. Phenylpropanoate + Oxygen + NADH + H+ <=> cis-3-(Carboxy-ethyl)-3,5-cyclo-hexadiene-1,2-diol + NAD+ (R06782, EC 1.14.12.19). Catalysed by 3-phenylpropionate/trans-cinnamate dioxygenase ferredoxin reductase component: M446_2274; 3-phenylpropionate/trans-cinnamate dioxygenase ferredoxin component: M446_5690.
  5-Hydroxykynurenamine <=> 4,6-Dihydroxyquinoline. 5-Hydroxykynurenamine + H2O + Oxygen <=> 4,6-Dihydroxyquinoline + Ammonia + Hydrogen peroxide + H2O (R04908, EC 1.4.3.4). Catalysed by monoamine oxidase: M446_3036.
  5-Hydroxykynurenamine <=> 5-Hydroxykynurenine. 5-Hydroxykynurenamine + CO2 <=> 5-Hydroxykynurenine (R04909, EC 4.1.1.28). Catalysed by aromatic-L-amino-acid/L-tryptophan decarboxylase: M446_1957.
  L-Selenocysteine <=> L-Selenocystathionine. O-Phosphorylhomoserine + L-Selenocysteine <=> L-Selenocystathionine + Orthophosphate (R04944, EC 2.5.1.48). Catalysed by cystathionine gamma-synthase: M446_1414, M446_3453.
  L-Selenocystathionine <=> Selenohomocysteine. L-Selenocystathionine + H2O <=> Selenohomocysteine + Ammonia + Pyruvate (R04941, EC 4.4.1.13). Catalysed by cysteine-S-conjugate beta-lyase: M446_5869.
  Selenohomocysteine <=> L-Selenomethionine. Selenohomocysteine + 5-Methyltetrahydropteroyltri-L-glutamate <=> L-Selenomethionine + Tetrahydropteroyltri-L-glutamate (R09365, EC 2.1.1.13). Catalysed by 5-methyltetrahydrofolate--homocysteine methyltransferase: M446_4366.
  L-Selenomethionine <=> Methaneselenol. L-Selenomethionine + H2O <=> Methaneselenol + Ammonia + 2-Oxobutanoate (R04770, EC 4.4.1.11). Catalysed by methionine-gamma-lyase: M446_0251.
  L-Selenomethionine <=> Selenomethionyl-tRNA(Met). ATP + L-Selenomethionine + tRNA(Met) <=> AMP + Diphosphate + Selenomethionyl-tRNA(Met) (R04773, EC 6.1.1.10). Catalysed by methionyl-tRNA synthetase: M446_6468.
  L-Selenocysteine <=> L-Selenocystathionine. O-Succinyl-L-homoserine + L-Selenocysteine <=> L-Selenocystathionine + Succinate (R04946, EC 2.5.1.48). Catalysed by cystathionine gamma-synthase: M446_1414, M446_3453.
  2',3'-Cyclic GMP <=> Guanosine 3'-phosphate. 2',3'-Cyclic GMP + H2O <=> Guanosine 3'-phosphate (R05135, EC 3.1.4.16). Catalysed by 2',3'-cyclic-nucleotide 2'-phosphodiesterase: M446_3073.
  Guanosine 3'-phosphate <=> Guanosine. Guanosine 3'-phosphate + H2O <=> Guanosine + Orthophosphate (R02148, EC 3.1.3.6). Catalysed by 5'/3'-nucleotidase: M446_6576.
  Ethanol <=> Acetaldehyde. Ethanol + 2 Ferricytochrome c <=> 2 Ferrocytochrome c + Acetaldehyde + 2 H+ (R05198, EC 1.1.2.8). Catalysed by alcohol dehydrogenase (cytochrome c): M446_3624.
  trans-3-Chloroallyl aldehyde <=> trans-3-Chloro-2-propene-1-ol. trans-3-Chloro-2-propene-1-ol + NAD+ <=> trans-3-Chloroallyl aldehyde + NADH + H+ (R05233, EC 1.1.1.1). Catalysed by alcohol dehydrogenase, propanol-preferring: M446_6106.
  cis-3-Chloroallyl aldehyde <=> cis-3-Chloro-2-propene-1-ol. cis-3-Chloro-2-propene-1-ol + NAD+ <=> cis-3-Chloroallyl aldehyde + NADH + H+ (R05234, EC 1.1.1.1). Catalysed by alcohol dehydrogenase, propanol-preferring: M446_6106.
  Chloroacetaldehyde <=> 2-Chloroethanol. 2-Chloroethanol + 2 Ferricytochrome c <=> Chloroacetaldehyde + 2 Ferrocytochrome c + 2 H+ (R05285, EC 1.1.2.8). Catalysed by alcohol dehydrogenase (cytochrome c): M446_3624.
  Chloroacetic acid <=> Glycolate. Chloroacetic acid + H2O <=> Glycolate + Hydrochloric acid (R05287, EC 3.8.1.2, 3.8.1.3). Catalysed by 2-haloacid dehalogenase: M446_3414, M446_5307, M446_5721; haloacetate dehalogenase: M446_6061.
  2-Chloromaleylacetate <=> 2-Maleylacetate. 2-Chloromaleylacetate + NADH <=> 2-Maleylacetate + NAD+ + Cl- (R05355, EC 1.3.1.32). Catalysed by maleylacetate reductase: M446_1960.
  cis-2-Chloro-4-carboxymethylenebut-2-en-1,4-olide <=> 2-Chloromaleylacetate. cis-2-Chloro-4-carboxymethylenebut-2-en-1,4-olide + H2O <=> 2-Chloromaleylacetate (R05511, EC 3.1.1.45). Catalysed by carboxymethylenebutenolidase: M446_2042.
  4-Chlorocatechol <=> 5-Chloro-2-hydroxymuconic semialdehyde. 4-Chlorocatechol + Oxygen <=> 5-Chloro-2-hydroxymuconic semialdehyde (R05406, EC 1.13.11.2). Catalysed by catechol 2,3-dioxygenase: M446_4513.
  Cyanuric acid <=> 1-Carboxybiuret. Cyanuric acid + H2O <=> 1-Carboxybiuret (R12332, EC 3.5.2.15). Catalysed by cyanuric acid amidohydrolase: M446_3816.
  1-Carboxybiuret <=> Urea-1,3-dicarboxylate. 1-Carboxybiuret + H2O <=> Urea-1,3-dicarboxylate + Ammonia (R12333, EC 3.5.1.131). Catalysed by 1-carboxybiuret hydrolase: M446_2141.
  Biuret <=> Urea-1-carboxylate. Biuret + H2O <=> Urea-1-carboxylate + Ammonia (R05563, EC 3.5.1.84). Catalysed by biuret amidohydrolase: M446_2658.
  D-Galactarate <=> 5-Dehydro-4-deoxy-D-glucarate. D-Galactarate <=> 5-Dehydro-4-deoxy-D-glucarate + H2O (R05608, EC 4.2.1.42). Catalysed by galactarate dehydratase: M446_3265; L-talarate/galactarate dehydratase: M446_3263.
  Cobalt-precorrin 3 <=> Cobalt-precorrin 4. Cobalt-precorrin 3 + S-Adenosyl-L-methionine <=> Cobalt-precorrin 4 + S-Adenosyl-L-homocysteine (R05809, EC 2.1.1.131). Catalysed by precorrin-3B C17-methyltransferase / cobalt-factor III methyltransferase: M446_2442.
  L-Allothreonine <=> Glycine. L-Allothreonine <=> Glycine + Acetaldehyde (R06171, EC 4.1.2.48). Catalysed by threonine aldolase: M446_1813.
  (R,R)-Tartaric acid <=> 2-Hydroxy-3-oxosuccinate. (R,R)-Tartaric acid + NAD+ <=> 2-Hydroxy-3-oxosuccinate + NADH + H+ (R06180, EC 1.1.1.93). Catalysed by tartrate dehydrogenase/decarboxylase / D-malate dehydrogenase: M446_5246, M446_6783.
  2-Fluorobenzoate <=> 2-Fluorocyclohexadiene-cis,cis-1,2-diol-1-carboxylate. 2-Fluorobenzoate + NADH + H+ + Oxygen <=> 2-Fluorocyclohexadiene-cis,cis-1,2-diol-1-carboxylate + NAD+ (R08100, EC 1.14.12.10). Catalysed by benzoate/toluate 1,2-dioxygenase subunit alpha: M446_1324; benzoate/toluate 1,2-dioxygenase subunit beta: M446_1325; benzoate/toluate 1,2-dioxygenase reductase component: M446_1326.
  3-Fluorobenzoate <=> 5-Fluorocyclohexadiene-cis,cis-1,2-diol-1-carboxylate. 3-Fluorobenzoate + NADH + H+ + Oxygen <=> 5-Fluorocyclohexadiene-cis,cis-1,2-diol-1-carboxylate + NAD+ (R08109, EC 1.14.12.10). Catalysed by benzoate/toluate 1,2-dioxygenase subunit alpha: M446_1324; benzoate/toluate 1,2-dioxygenase subunit beta: M446_1325; benzoate/toluate 1,2-dioxygenase reductase component: M446_1326.
  5-Fluorocyclohexadiene-cis,cis-1,2-diol-1-carboxylate <=> 4-Fluorocatechol. 5-Fluorocyclohexadiene-cis,cis-1,2-diol-1-carboxylate + NAD+ <=> 4-Fluorocatechol + NADH + CO2 + H+ (R08112, EC 1.3.1.25). Catalysed by dihydroxycyclohexadiene carboxylate dehydrogenase: M446_1327.
  4-Fluorocatechol <=> 3-Fluoro-cis,cis-muconate. 4-Fluorocatechol + Oxygen <=> 3-Fluoro-cis,cis-muconate (R08115, EC 1.13.11.1). Catalysed by catechol 1,2-dioxygenase: M446_1328.
  3-Fluoro-cis,cis-muconate <=> 4-Fluoromuconolactone (R08116, EC 5.5.1.1). Catalysed by muconate cycloisomerase: M446_1329, M446_3635.
  4-Fluoromuconolactone <=> 2-Maleylacetate. 4-Fluoromuconolactone + H2O <=> 2-Maleylacetate + Hydrofluoric acid (R08121, EC 3.1.1.45). Catalysed by carboxymethylenebutenolidase: M446_2042.
  4-Fluorobenzoate <=> 4-Fluorocyclohexadiene-cis,cis-1,2-diol-1-carboxylate. 4-Fluorobenzoate + NADH + H+ + Oxygen <=> 4-Fluorocyclohexadiene-cis,cis-1,2-diol-1-carboxylate + NAD+ (R08110, EC 1.14.12.10). Catalysed by benzoate/toluate 1,2-dioxygenase subunit alpha: M446_1324; benzoate/toluate 1,2-dioxygenase subunit beta: M446_1325; benzoate/toluate 1,2-dioxygenase reductase component: M446_1326.
  4-Fluorocyclohexadiene-cis,cis-1,2-diol-1-carboxylate <=> 4-Fluorocatechol. 4-Fluorocyclohexadiene-cis,cis-1,2-diol-1-carboxylate + NAD+ <=> 4-Fluorocatechol + NADH + CO2 + H+ (R08113, EC 1.3.1.25). Catalysed by dihydroxycyclohexadiene carboxylate dehydrogenase: M446_1327.
  Chlorophyll b <=> Chlorophyllide b. Chlorophyllide b + Phytyl diphosphate <=> Chlorophyll b + Diphosphate (R09067, EC 2.5.1.62). Catalysed by chlorophyll/bacteriochlorophyll a synthase: M446_3714.
  Furfural <=> 2-Furoate. Furfural + H2O + Oxygen <=> 2-Furoate + Hydrogen peroxide (R10212). Catalysed by 5-(hydroxymethyl)furfural/furfural oxidase: M446_1311.
  2-Furoate <=> 2-Furoyl-CoA. ATP + 2-Furoate + CoA <=> AMP + Diphosphate + 2-Furoyl-CoA (R02986, EC 6.2.1.31). Catalysed by 2-furoate---CoA ligase: M446_1304.
  2-Furoyl-CoA <=> S-(5-Hydroxy-2-furoyl)-CoA. 2-Furoyl-CoA + Acceptor + H2O <=> S-(5-Hydroxy-2-furoyl)-CoA + Reduced acceptor (R02987, EC 1.3.99.8). Catalysed by 2-furoyl-CoA dehydrogenase large subunit: M446_1301; 2-furoyl-CoA dehydrogenase FAD binding subunit: M446_1302; 2-furoyl-CoA dehydrogenase 2Fe-2S iron sulfur subunit: M446_1303.
  2-Oxoglutaryl-CoA <=> 2-Oxoglutarate. 2-Oxoglutaryl-CoA + H2O <=> 2-Oxoglutarate + CoA (R10210). Catalysed by 2-oxoglutaroyl-CoA hydrolase: M446_1305.
  2-Dehydro-3-deoxy-L-fuconate <=> 2,4-Diketo-3-deoxy-L-fuconate. 2-Dehydro-3-deoxy-L-fuconate + NAD+ <=> 2,4-Diketo-3-deoxy-L-fuconate + NADH + H+ (R10690, EC 1.1.1.434). Catalysed by 2-dehydro-3-deoxy-L-fuconate 4-dehydrogenase: M446_6011.
  L-Allothreonine <=> L-2-Amino-3-oxobutanoic acid. L-Allothreonine + NADP+ <=> L-2-Amino-3-oxobutanoic acid + NADPH + H+ (R10851, EC 1.1.1.381). Catalysed by 3-hydroxy acid dehydrogenase / malonic semialdehyde reductase: M446_0833.
  (S)-2-Aminobutanoate <=> 2-Oxobutanoate. (S)-2-Aminobutanoate + 2-Oxoglutarate <=> 2-Oxobutanoate + L-Glutamate (R10991, EC 2.6.1.42). Catalysed by branched-chain amino acid aminotransferase: M446_5485, M446_6017.
  (S)-2-Aminobutanoate <=> gamma-L-Glutamyl-L-2-aminobutyrate. ATP + L-Glutamate + (S)-2-Aminobutanoate <=> ADP + Orthophosphate + gamma-L-Glutamyl-L-2-aminobutyrate (R10993, EC 6.3.2.2). Catalysed by glutamate---cysteine ligase: M446_5994.
  gamma-L-Glutamyl-L-2-aminobutyrate <=> Ophthalmate. ATP + gamma-L-Glutamyl-L-2-aminobutyrate + Glycine <=> ADP + Orthophosphate + Ophthalmate (R10994, EC 6.3.2.3). Catalysed by glutathione synthase: M446_1113.
  Oxamate <=> Oxalate. Oxamate + H2O <=> Oxalate + Ammonia (R11617, EC 3.5.1.126). Catalysed by oxamate amidohydrolase: M446_4891.
  H. pylori KDO2-lipid IVA <=> Stearoyl-KDO2-lipid IVA. Octadecanoyl-[acyl-carrier protein] + H. pylori KDO2-lipid IVA <=> Stearoyl-KDO2-lipid IVA + Acyl-carrier protein (R12193, EC 2.3.1.-). Catalysed by Kdo2-lipid IVA lauroyltransferase/acyltransferase: M446_4861.
  Acyl-[acyl-carrier protein] <=> Acyl phosphate. Acyl-[acyl-carrier protein] + Orthophosphate <=> Acyl phosphate + Acyl-carrier protein (R12240, EC 2.3.1.274). Catalysed by phosphate acyltransferase: M446_6229.
  Triuret <=> 1-Carboxybiuret. Triuret + H2O <=> 1-Carboxybiuret + Ammonia (R13636, EC 3.5.2.-). Catalysed by triuret hydrolase: M446_2658.
  Acyl-[acyl-carrier protein] + Malonyl-[acyl-carrier protein] <=> 3-Oxoacyl-[acyl-carrier protein] + CO2 + Acyl-carrier protein (R02768, EC 2.3.1.179, 2.3.1.41). Catalysed by 3-oxoacyl-[acyl-carrier-protein] synthase I: M446_2228; 3-oxoacyl-[acyl-carrier-protein] synthase II: M446_3197, M446_4856, M446_4857.
  Magnesium protoporphyrin monomethyl ester + S-Adenosyl-L-methionine + H2O <=> 13(1)-Hydroxy-magnesium-protoporphyrin IX 13-monomethyl ester + 5'-Deoxyadenosine + L-Methionine (R06268, EC 1.21.98.3). Catalysed by anaerobic magnesium-protoporphyrin IX monomethyl ester cyclase: M446_3585.
  13(1)-Hydroxy-magnesium-protoporphyrin IX 13-monomethyl ester + S-Adenosyl-L-methionine <=> 13(1)-Oxo-magnesium-protoporphyrin IX 13-monomethyl ester + 5'-Deoxyadenosine + L-Methionine (R06269, EC 1.21.98.3). Catalysed by anaerobic magnesium-protoporphyrin IX monomethyl ester cyclase: M446_3585.
  13(1)-Oxo-magnesium-protoporphyrin IX 13-monomethyl ester + S-Adenosyl-L-methionine <=> Divinylprotochlorophyllide + 5'-Deoxyadenosine + L-Methionine (R06270, EC 1.21.98.3). Catalysed by anaerobic magnesium-protoporphyrin IX monomethyl ester cyclase: M446_3585.

[Other genes on the map]
  M446_3270: cytochrome c oxidase, cbb3-type, subunit I [K00404; EC 7.1.1.9]
  M446_3271: cytochrome c oxidase, cbb3-type, subunit II [K00405]
  M446_2992: cytochrome c class I [K00406]
  M446_3273: cytochrome c oxidase, cbb3-type, subunit III [K00406]
  M446_3272: Cbb3-type cytochrome oxidase component [K00407]
  M446_6798: ubiquinol-cytochrome c reductase, iron-sulfur subunit [K00411; EC 7.1.1.8]
  M446_6797: Cytochrome b/b6 domain [K00412]
  M446_6796: cytochrome c1 [K00413]
  M446_6944: ATP synthase F0, A subunit [K02108]
  M446_6946: H+transporting two-sector ATPase B/B' subunit [K02109]
  M446_6947: H+transporting two-sector ATPase B/B' subunit [K02109]
  M446_6945: H+transporting two-sector ATPase C subunit [K02110]
  M446_6637: ATP synthase F1, alpha subunit [K02111; EC 7.1.2.2, 7.2.2.1]
  M446_6635: ATP synthase F1, beta subunit [K02112; EC 7.1.2.2, 7.2.2.1]
  M446_6638: ATP synthase F1, delta subunit [K02113]
  M446_6634: ATP synthase F1, epsilon subunit [K02114]
  M446_6636: ATP synthase F1, gamma subunit [K02115]
  M446_2345: cytochrome c oxidase assembly protein CtaG/Cox11 [K02258]
  M446_2348: cytochrome c oxidase, subunit I [K02274; EC 7.1.1.9]
  M446_2990: cytochrome c oxidase, subunit I [K02274; EC 7.1.1.9]
  M446_3897: cytochrome c oxidase, subunit I [K02274; EC 7.1.1.9]
  M446_5816: cytochrome c oxidase, subunit I [K02274; EC 7.1.1.9]
  M446_2349: cytochrome c oxidase, subunit II [K02275; EC 7.1.1.9]
  M446_2991: cytochrome c oxidase, subunit II [K02275; EC 7.1.1.9]
  M446_3898: cytochrome c oxidase subunit II [K02275; EC 7.1.1.9]
  M446_5817: cytochrome c oxidase, subunit II [K02275; EC 7.1.1.9]
  M446_2344: cytochrome c oxidase subunit III [K02276; EC 7.1.1.9]
  M446_2989: putative cytochrome c oxidase subunit III protein [K02276; EC 7.1.1.9]
  M446_3895: cytochrome c oxidase subunit III [K02276; EC 7.1.1.9]
  M446_3896: cytochrome c oxidase [K02276; EC 7.1.1.9]
  M446_5815: cytochrome c oxidase subunit III [K02276; EC 7.1.1.9]
  M446_3894: cytochrome c oxidase subunit IV [K02277; EC 7.1.1.9]
  M446_5733: cytochrome o ubiquinol oxidase, subunit III [K02299]
  M446_5732: cytochrome o ubiquinol oxidase subunit IV [K02300]
  M446_6086: glycosyl transferase group 1 [K02844; EC 2.4.1.-]
  M446_0261: Peptidoglycan glycosyltransferase [K03587; EC 3.4.16.4]
  M446_6644: monofunctional biosynthetic peptidoglycan transglycosylase [K03814; EC 2.4.99.28]
  M446_1245: FAD-dependent pyridine nucleotide-disulphide oxidoreductase [K03885; EC 1.6.5.9]
  M446_4539: FAD-dependent pyridine nucleotide-disulphide oxidoreductase [K03885; EC 1.6.5.9]
  M446_5669: FAD-dependent pyridine nucleotide-disulphide oxidoreductase [K03885; EC 1.6.5.9]
  M446_1046: penicillin-binding protein, 1A family [K05366; EC 2.4.99.28, 3.4.16.4]
  M446_1115: penicillin-binding protein, 1A family [K05366; EC 2.4.99.28, 3.4.16.4]
  M446_3022: glycosyl transferase family 51 [K05366; EC 2.4.99.28, 3.4.16.4]
  M446_3785: glycosyl transferase family 51 [K05366; EC 2.4.99.28, 3.4.16.4]
  M446_5338: glycosyl transferase family 51 [K05366; EC 2.4.99.28, 3.4.16.4]
  M446_5843: penicillin-binding protein, 1A family [K05366; EC 2.4.99.28, 3.4.16.4]
  M446_6778: penicillin-binding protein, 1A family [K05366; EC 2.4.99.28, 3.4.16.4]
  M446_0405: penicillin-binding protein 1C [K05367; EC 2.4.99.28]
  M446_6277: Serine-type D-Ala-D-Ala carboxypeptidase [K07258; EC 3.4.16.4]
  M446_1287: cytochrome c class I [K08738]
  M446_1618: cytochrome c class I [K08738]
  M446_3032: cytochrome c class I [K08738]
  M446_3100: cytochrome c class I [K08738]
  M446_3156: phytoene desaturase [K10210; EC 1.14.99.44]

This pathway is Metabolic pathways - Methylobacterium sp. 4-46.
KEGG pathway met01100

[Modules complete in this genome]
  Valine/isoleucine biosynthesis, pyruvate => valine / 2-oxobutanoate => isoleucine (M00019)
  Serine biosynthesis, glycerate-3P => serine (M00020)
  Cysteine biosynthesis, serine => cysteine (M00021)
  Shikimate pathway, phosphoenolpyruvate + erythrose-4P => chorismate (M00022)
  Tryptophan biosynthesis, chorismate => tryptophan (M00023)
  Tetrahydrofolate biosynthesis, GTP => THF (M00126)
  Histidine biosynthesis, PRPP => histidine (M00026)
  Ornithine biosynthesis, glutamate => ornithine (M00028)
  Formaldehyde assimilation, serine pathway (M00346)
  De novo purine biosynthesis, PRPP + glutamine => IMP (M00048)
  Adenine ribonucleotide biosynthesis, IMP => ADP,ATP (M00049)
  Guanine ribonucleotide biosynthesis, IMP => GDP,GTP (M00050)
  Pyrimidine ribonucleotide biosynthesis, UMP => UDP/UTP,CDP/CTP (M00052)
  Cytochrome c oxidase, cbb3-type (M00156)
  Polyamine biosynthesis, arginine => ornithine => putrescine (M00134)
  beta-Oxidation, acyl-CoA synthesis (M00086)
  C1-unit interconversion, prokaryotes (M00140)
  Histidine degradation, histidine => N-formiminoglutamate => glutamate (M00045)
  NADH:quinone oxidoreductase, prokaryotes (M00144)
  Succinate dehydrogenase, prokaryotes (M00149)
  Citrate cycle, first carbon oxidation, oxaloacetate => 2-oxoglutarate (M00010)
  Citrate cycle, second carbon oxidation, 2-oxoglutarate => oxaloacetate (M00011)
  Glycolysis, core module involving three-carbon compounds (M00002)
  Gluconeogenesis, oxaloacetate => fructose-6P (M00003)
  Pentose phosphate pathway (Pentose phosphate cycle) (M00004)
  PRPP biosynthesis, ribose-5P => PRPP (M00005)
  Pentose phosphate pathway, oxidative phase, glucose-6P => ribulose-5P (M00006)
  NAD biosynthesis, aspartate => quinolinate => NAD (M00115)
  Glutathione biosynthesis, glutamate => glutathione (M00118)
  Pentose phosphate pathway, non-oxidative phase, fructose-6P => ribose-5P (M00007)
  Entner-Doudoroff pathway, glucose-6P => glyceraldehyde-3P + pyruvate (M00008)
  Citrate cycle (TCA cycle, Krebs cycle) (M00009)
  Proline biosynthesis, glutamate => proline (M00015)
  Lysine biosynthesis, succinyl-DAP pathway, aspartate => lysine (M00016)
  Methionine biosynthesis, aspartate => homoserine => methionine (M00017)
  Threonine biosynthesis, aspartate => homoserine => threonine (M00018)
  Coenzyme A biosynthesis, pantothenate => CoA (M00120)
  Cobalamin biosynthesis, cobyrinate a,c-diamide => cobalamin (M00122)
  Biotin biosynthesis, pimeloyl-ACP/CoA => biotin (M00123)
  Lycopene biosynthesis, geranylgeranyl-PP => lycopene (M00097)
  Propanoyl-CoA metabolism, propanoyl-CoA => succinyl-CoA (M00741)
  Assimilatory sulfate reduction, sulfate => H2S (M00176)
  Cytochrome bc1 complex respiratory unit (M00151)
  Cytochrome c oxidase, prokaryotes (M00155)
  UDP-Glc biosynthesis, Glc => UDP-Glc (M00549)
  Glycine cleavage system (M00621)
  Cytochrome o ubiquinol oxidase (M00417)
  Assimilatory nitrate reduction, nitrate => ammonia (M00531)
  Benzoate degradation, benzoate => catechol / methylbenzoate => methylcatechol (M00551)
  Sulfur oxidation, SOX system, thiosulfate => sulfate (M00595)
  Catechol ortho-cleavage, catechol => 3-oxoadipate (M00568)
  Isoleucine biosynthesis, threonine => 2-oxobutanoate => isoleucine (M00570)
  F-type ATPase, prokaryotes and chloroplasts (M00157)
  Phosphate acetyltransferase-acetate kinase pathway, acetyl-CoA => acetate (M00579)
  Leucine biosynthesis, 2-oxoisovalerate => 2-oxoisocaproate (M00432)
  Fatty acid biosynthesis, initiation (M00082)
  Fatty acid biosynthesis, elongation (M00083)
  CAM (Crassulacean acid metabolism), dark (M00168)
  Pyruvate oxidation, pyruvate => acetyl-CoA (M00307)
  beta-Oxidation (M00087)
  Phosphatidylcholine (PC) biosynthesis, PE => PC (M00091)
  Phosphatidylethanolamine (PE) biosynthesis, PA => PS => PE (M00093)
  CAM (Crassulacean acid metabolism), light (M00169)
  Nitrogen fixation, nitrogen => ammonia (M00175)
  Arginine biosynthesis, ornithine => arginine (M00844)
  dTDP-L-Rha biosynthesis, Glc-1P => dTDP-L-Rha (M00793)
  Glycogen biosynthesis, glucose-1P => glycogen/starch (M00854)
  Lipoic acid biosynthesis, plants and bacteria, octanoyl-ACP => dihydrolipoyl-E2/H (M00881)
  Molybdenum cofactor biosynthesis, GTP => molybdenum cofactor (M00880)
  Proline degradation, proline => glutamate (M00970)
  Guanine ribonucleotide degradation, GMP => Urate (M00959)
  UDP-GlcNAc biosynthesis, prokaryotes, Fru-6P => UDP-GlcNAc (M00909)
  Adenine ribonucleotide degradation, AMP => Urate (M00958)
  Aerobactin biosynthesis, lysine => aerobactin (M00918)
  UDP-MurNAc biosynthesis, Fru-6P => UDP-MurNAc (M00995)
  PreQ1 biosynthesis, GTP => 7-Aminomethyl-7-deazaguanine (M00988)
  Spirilloxanthin biosynthesis, bacteria, lycopene => spirilloxanthin (M01039)
  UDP-GlcA/GalA biosynthesis, UDP-Glc => UDP-GlcA => UDP-GalA (M00999)
  GDP-D-Rha4N biosynthesis, Fru-6P => GDP-D-Rha4N (M01006)
  UDP-Galf biosynthesis, UDP-Glc => UDP-Galf (M01004)
  Sulfide oxidation, sulfide => sulfur (M00985)
  GDP-Man biosynthesis, Fru-6P => GDP-Man (M01000)
  GDP-D-Rha biosynthesis, GDP-Man => GDP-D-Rha (M01018)
